1431450.3 (emmamglass/Bacterial_Pathogens_GENRE_Database): Monoterpenoid biosynthesis
Organism: Helicobacter pylori PMSS1
3 reactions and 1 gene.
The model file names no subsystems; reactions are grouped by the subsystem or pathway that their identifiers have in BiGG, VMH, KEGG or MetaCyc, so a group may be only a fragment of its pathway.

- Limonene + NADPH + O2 + H+ -> (-)-trans-Carveol + H2O + NADP in the cytosol. (-)-Limonene,NADPH:oxygen oxidoreductase (6-hydroxylating) (EC 1.14.13.48), encoded by ag:AAC25032.
- NADP + (-)-trans-Carveol <-> Carvol + NADPH + H+ in the cytosol. Carveol Dehydrogenase (EC 1.1.1.243), encoded by ag:AAC25032.
- NADPH + O2 + H+ + Limonene -> Perillyl alcohol + H2O + NADP in the cytosol. (-)-Limonene,NADPH:oxygen oxidoreductase (7-hydroxylating) (EC 1.14.13.49), encoded by ag:AAC25032.